Pathway: Phosphotransferase system (PTS) - Pseudomonas paraeruginosa
KEGG pathway ppaa02060
Organism: Pseudomonas paraeruginosa (Prokaryotes > Bacteria > other Gammaproteobacteria > Pseudomonas)
Projected from a reference pathway through KEGG orthologs, so not all of it need apply to this organism.
Only part of this genome's gene assignments is listed here.
Class: Environmental Information Processing > Membrane transport

The phosphoenolpyruvate (PEP)-dependent phosphotransferase system (PTS) is a major mechanism used by bacteria for uptake of carbohydrates, particularly hexoses, hexitols, and disaccharides, where the source of energy is from PEP. The PTS consists of two general components, enzyme I (EI) and histidine phosphocarrier protein (HPr), and of membrane-bound sugar specific permeases (enzymes II). Each enzyme II (EII) complex consists of one or two hydrophobic integral membrane domains (domains C and D) and two hydrophilic domains (domains A and B). EII complexes may exist as distinct proteins or as a single multidomain protein. The PTS catalyzes the uptake of carbohydrates and their conversion into their respective phosphoesters during transport. There are four successive phosphoryl transfers in the PTS. Initial autophosphorylation of EI, using PEP as a substrate, is followed by transfer of the phosphoryl group from EI to HPr. EIIA catalyzes the self-phosphoryl transfer from HPr after which the phosphoryl group is transferred to histidine or cysteine residues of EIIB. The sugar is transported through the membrane-bound EIIC and is phosphorylated by the appropriate sugar-specific EIIB.

## Interactions and regulation (reference wiring, genes placed by orthology)
* Key: -> activation, -| inhibition, => induced expression, =| repressed expression, --- binding, -+- dissociation, ..> indirect effect, -/- lost interaction, ... state change.
* pfkB is linked to beta-D-Fructose 1,6-bisphosphate (relation type not given)
* Nitrogen is linked to ptsN (relation type not given)

## Genes
* pfkB (B7D75_07365): 1-phosphofructokinase [K00882; EC 2.7.1.56]
* ptsN (B7D75_22980): nitrogen PTS system EIIA component [K02806; EC 2.7.1.-]
* ptsP (B7D75_06285): multiphosphoryl transfer protein [K23993; EC 2.7.3.9, 2.7.1.202]
* ptsP (B7D75_07360): multiphosphoryl transfer protein [K23993; EC 2.7.3.9, 2.7.1.202]
